Nucleotide interconversion in Helicobacter pylori Shi112
Subsystem of AGORA2 Helicobacter pylori Shi112, a genome-scale metabolic model of Helicobacter pylori Shi112, version 2.01. It holds 53 reactions and 30 genes.
Reactions are grouped by the subsystem they have in other AGORA2 strains.

1. 2,3-Cyclic UMP 3-nucleotidohydrolase, EC 3.1.4.16
   2,3-cyclic UMP(1-) + H2O -> 3-UMP(2-) + H+  (cytoplasm)
   Genes: HPSH112_RS00525 or WP_000737607.1

2. 2,3-Cyclic CMP 3-nucleotidohydrolase, EC 3.1.4.16
   2,3-Cyclic CMP + H2O -> 3-cmp + H+  (cytoplasm)
   Genes: HPSH112_RS00525 or WP_000737607.1

3. 2,3-Cyclic AMP 3-nucleotidohydrolase, EC 3.1.4.16
   2,3-Cyclic AMP + H2O -> 3-AMP(2-) + H+  (cytoplasm)
   Genes: WP_000737607.1 or HPSH112_RS00525

4. 2,3-Cyclic GMP 3-nucleotidohydrolase, EC 3.1.4.16
   2,3-Cyclic GMP + H2O -> 3-GMP + H+  (cytoplasm)
   Genes: WP_000737607.1 or HPSH112_RS00525

5. Adenylate Kinase, EC 2.7.4.3
   AMP + ATP <-> 2 ADP  (cytoplasm)
   Genes: 1163740.3.802_17.peg

6. adenylate kinase (Inorganic triphosphate), EC 2.7.4.3
   AMP + triphosphate(5-) <-> ADP + Diphosphate  (cytoplasm)
   Genes: HPSH112_RS03835 or WP_000811296.1

7. Adentylate Kinase (GTP), EC 2.7.4.10, 2.7.4.4
   AMP + GTP <-> ADP + GDP  (cytoplasm)
   Genes: 1163740.3.802_17.peg

8. Adenosine Kinase, EC 2.7.1.20, 2.7.1.74
   Adenosine + ATP -> ADP + AMP + H+  (cytoplasm)
   Genes: HPSH112_RS02770 or WP_000243306.1

9. 3, 5-Bisphosphate Nucleotidase, EC 3.1.3.7, 3.1.3.97
   H2O + adenosine 3,5-bismonophosphate(4-) -> AMP + phosphate  (cytoplasm)

10. Cytidylate Kinase (CMP), EC 2.7.4.14, 2.7.4.25
   ATP + CMP <-> ADP + CDP  (cytoplasm)

11. adenylate kinase (CTP)
   AMP + CTP <-> ADP + CDP  (cytoplasm)
   Genes: 1163740.3.802_17.peg

12. Nucleoside-Diphosphate Kinase (ATP:CDP), EC 2.7.4.6
   ATP + CDP <-> ADP + CTP  (cytoplasm)
   Genes: HPSH112_RS01030 or WP_000813725.1

13. dCTP deaminase, EC 3.5.4.13
   CTP + H2O + H+ -> Ammonium + UTP  (cytoplasm)
   Genes: WP_000523111.1 or HPSH112_RS05285

14. CTP Synthase (NH3), EC 6.3.4.2
   ATP + Ammonium + UTP -> ADP + CTP + 2 H+ + phosphate  (cytoplasm)
   Genes: HPSH112_RS01950

15. Nucleoside-Diphosphate Kinase (ATP:UDP), EC 2.7.4.6
   ATP + UDP <-> ADP + UTP  (cytoplasm)
   Genes: 1163740.3.218_16.peg

16. Uridine triphosphate:AMP phosphotransferase, EC 2.7.4.10
   AMP + UTP <-> ADP + UDP  (cytoplasm)
   Genes: 1163740.3.802_17.peg

17. Ribonucleoside-Diphosphate Reductase (CDP), EC 1.17.4.1
   CDP + Reduced thioredoxin -> dCDP + H2O + Oxidized thioredoxin  (cytoplasm)
   Genes: HPSH112_RS05315 or HPSH112_RS03535

18. adenylate kinase (dCTP)
   AMP + dCTP <-> ADP + dCDP  (cytoplasm)
   Genes: 1163740.3.802_17.peg

19. Nucleoside-Diphosphate Kinase (ATP:dCDP), EC 2.7.4.6
   ATP + dCDP <-> ADP + dCTP  (cytoplasm)
   Genes: HPSH112_RS01030 or WP_000813725.1

20. dCTP deaminase, EC 3.5.4.13
   dCTP + H2O + H+ -> dUTP + Ammonium  (cytoplasm)
   Genes: WP_000523111.1 or HPSH112_RS05285

21. adenylate kinase (dUTP)
   AMP + dUTP <-> ADP + dUDP  (cytoplasm)
   Genes: 1163740.3.802_17.peg

22. Nucleoside-Diphosphate Kinase (ATP:dUDP), EC 2.7.4.6
   ATP + dUDP <-> ADP + dUTP  (cytoplasm)
   Genes: HPSH112_RS01030 or WP_000813725.1

23. ATP:dUMP Phosphotransferase, EC 3.2.1.18
   ATP + dUMP <-> ADP + dUDP  (cytoplasm)
   Genes: WP_000551236.1 or HPSH112_RS01845 or WP_000289772.1

24. Deoxyadenosine Deaminase, EC 3.5.4.4
   2-deoxyadenosine + H2O + H+ -> Deoxyinosine + Ammonium  (cytoplasm)
   Genes: WP_000087157.1

25. Deoxyguanylate Kinase (dGMP:ATP), EC 2.7.4.12, 2.7.4.13, 2.7.4.8
   ATP + dGMP <-> ADP + dGDP  (cytoplasm)
   Genes: WP_000551236.1 or HPSH112_RS01845 or HPSH112_RS01845 or WP_000551236.1

26. adenylate kinase (dGTP)
   AMP + dGTP <-> ADP + dGDP  (cytoplasm)
   Genes: 1163740.3.802_17.peg

27. Nucleoside-Diphosphate Kinase (ATP:dGDP), EC 2.7.4.6
   ATP + dGDP <-> ADP + dGTP  (cytoplasm)
   Genes: HPSH112_RS01030 or WP_000813725.1

28. Deoxyuridine Phosphorylase, EC 2.4.2.1, 2.4.2.2, 2.4.2.3, 2.4.2.4
   Deoxyuridine + phosphate <-> 2-Deoxy-D-ribose 1-phosphate + uracil  (cytoplasm)
   Genes: HPSH112_RS05775 or WP_014662167.1 or WP_000187682.1 or WP_000725415.1

29. Nucleoside-Diphosphate Kinase (ATP:GDP), EC 2.7.4.6
   ATP + GDP <-> ADP + GTP  (cytoplasm)
   Genes: HPSH112_RS01030 or WP_000813725.1

30. Nucleoside-Diphosphate Kinase (ATP:DIDP), EC 2.7.4.6
   ATP + dIDP <-> ADP + dITP(4-)  (cytoplasm)
   Genes: WP_000813725.1

31. Nucleoside-Diphosphate Kinase (ATP:IDP), EC 2.7.4.6
   ATP + IDP(3-) <-> ADP + ITP(3-)  (cytoplasm)
   Genes: HPSH112_RS01030 or WP_000813725.1

32. ATP:nucleoside-phosphate phosphotransferase
   ATP + Nucleoside phosphate <-> ADP + Nucleoside diphosphate  (cytoplasm)
   Genes: WP_000551236.1 or HPSH112_RS01845

33. guanosine-3,5-bis(diphosphate) 3-diphosphatase, EC 3.1.7.2
   H2O + Guanosine 3,5-bis(diphosphate) -> GDP + Diphosphate  (cytoplasm)
   Genes: HPSH112_RS03065

34. Purine-Nucleoside Phosphorylase (Adenosine), EC 2.4.2.1
   Adenosine + phosphate <-> Adenine + alpha-D-Ribose 1-phosphate  (cytoplasm)
   Genes: HPSH112_RS05775 or WP_000725415.1 or WP_000187682.1 or WP_014662167.1

35. Purine-Nucleoside Phosphorylase (Xanthosine), EC 2.4.2.-, 2.4.2.1
   phosphate + xanthosine <-> alpha-D-Ribose 1-phosphate + Xanthine  (cytoplasm)
   Genes: HPSH112_RS05775 or WP_000725415.1 or WP_000187682.1 or WP_014662167.1

36. Ribonucleoside-Diphosphate Reductase (ADP), EC 1.17.4.1
   ADP + Reduced thioredoxin -> dADP + H2O + Oxidized thioredoxin  (cytoplasm)
   Genes: HPSH112_RS05315 or HPSH112_RS03535

37. adenylate kinase (dATP)
   AMP + dATP <-> ADP + dADP  (cytoplasm)
   Genes: 1163740.3.802_17.peg

38. guanylate kinase (GMPdATP), EC 2.7.4.8
   dATP + GMP <-> dADP + GDP  (cytoplasm)
   Genes: HPSH112_RS01845 or WP_000551236.1

39. Nucleoside-Diphosphate Kinase (ATP:dADP), EC 2.7.4.6
   ATP + dADP <-> ADP + dATP  (cytoplasm)
   Genes: HPSH112_RS01030 or WP_000813725.1

40. ATP:AMP Phosphotransferase Ec:2.7.4.11
   ATP + dAMP(2-) <-> ADP + dADP  (cytoplasm)
   Genes: WP_000811296.1 or HPSH112_RS03835

41. Ribonucleoside-Diphosphate Reductase (GDP), EC 1.17.4.1
   GDP + Reduced thioredoxin -> dGDP + H2O + Oxidized thioredoxin  (cytoplasm)
   Genes: HPSH112_RS05315 or HPSH112_RS03535

42. Ribonucleoside-Diphosphate Reductase (UDP), EC 1.17.4.1
   Reduced thioredoxin + UDP -> dUDP + H2O + Oxidized thioredoxin  (cytoplasm)
   Genes: HPSH112_RS05315 or HPSH112_RS03535

43. Sulfate Adenylyltransferase, EC 2.7.7.4
   ATP + H+ + sulfate -> 5-adenylyl sulfate(2-) + Diphosphate  (cytoplasm)
   Genes: 1163740.3.601_11.peg

44. Thymidylate Synthase, EC 2.1.1.45
   dUMP + 5,10-Methylenetetrahydrofolate -> 7,8-Dihydrofolate + dTMP  (cytoplasm)

45. DTMP Kinase, EC 2.7.4.12, 2.7.4.13, 2.7.4.9
   ATP + dTMP -> ADP + dTDP  (cytoplasm)
   Genes: HPSH112_RS07360 or WP_000289772.1

46. adenylate kinase (dTTP)
   AMP + dTTP <-> ADP + dTDP  (cytoplasm)
   Genes: 1163740.3.802_17.peg

47. Nucleoside-Diphosphate Kinase (ATP:dTDP), EC 2.7.4.6
   ATP + dTDP <-> ADP + dTTP  (cytoplasm)
   Genes: HPSH112_RS01030 or WP_000813725.1

48. UMP Kinase, EC 2.7.4.14, 2.7.4.22, 2.7.4.4
   ATP + UMP <-> ADP + UDP  (cytoplasm)
   Genes: HPSH112_RS03835 or WP_000811296.1 or WP_000551236.1 or HPSH112_RS01845

49. Adenylosuccinate Synthase, EC 6.3.4.4
   L-aspartate + GTP + IMP -> N6-(1,2-Dicarboxyethyl)-AMP + GDP + 2 H+ + phosphate  (cytoplasm)
   Genes: 1163740.3.325.peg

50. Guanylate Kinase (GMP:ATP), EC 2.7.4.8
   ATP + GMP <-> ADP + GDP  (cytoplasm)
   Genes: WP_000551236.1 or HPSH112_RS01845 or WP_000551236.1 or HPSH112_RS01845

51. GMP Reductase, EC 1.7.1.7
   GMP + 2 H+ + NADPH -> IMP + NADP+ + Ammonium  (cytoplasm)
   Genes: 1163740.3.558.peg

52. IMP Dehydrogenase, EC 1.1.1.205
   H2O + IMP + NAD+ -> H+ + NADH + Xanthosine 5-phosphate  (cytoplasm)
   Genes: 1163740.3.1053_19.peg

53. GMP Synthase, EC 6.3.5.2
   ATP + L-glutamine + H2O + Xanthosine 5-phosphate -> AMP + L-glutamate + GMP + 2 H+ + Diphosphate  (cytoplasm)
   Genes: 1163740.3.581_17.peg

Genes: HPSH112_RS00525, WP_000737607.1, 1163740.3.802_17.peg, HPSH112_RS03835, WP_000811296.1, HPSH112_RS02770, WP_000243306.1, 1163740.3.325.peg, HPSH112_RS01950, WP_000087157.1, WP_000523111.1, HPSH112_RS05285, WP_000551236.1, HPSH112_RS01845, HPSH112_RS07360, WP_000289772.1, HPSH112_RS05775, WP_014662167.1, WP_000187682.1, WP_000725415.1, 1163740.3.558.peg, 1163740.3.581_17.peg, 1163740.3.1053_19.peg, HPSH112_RS01030, WP_000813725.1, 1163740.3.218_16.peg, HPSH112_RS03065, HPSH112_RS05315, HPSH112_RS03535, 1163740.3.601_11.peg